KBase model GCF_000736415.1: Purine metabolism
Organism: Campylobacter iguaniorum
32 reactions and 23 genes.
The model file names no subsystems; reactions are grouped by the subsystem or pathway that their identifiers have in BiGG, VMH, KEGG or MetaCyc, so a group may be only a fragment of its pathway.

1. guanosine-3',5'-bis(diphosphate) 3'-diphosphohydrolase, EC 3.1.7.2
   H2O + Guanosine 3',5'-bis(diphosphate) => PPi + GDP  (cytosol)
   Genes: CIG1485E_RS06240

2. ATP:AMP phosphotransferase, EC 2.7.4.3
   ATP + AMP + H+ <=> 2 ADP  (cytosol)
   Genes: CIG1485E_RS06205

3. 1-(5-Phospho-D-ribosyl)-5-amino-4-imidazolecarboxylate carboxy-lyase, EC 4.1.1.21
   H+ + 5'-Phosphoribosyl-4-carboxy-5-aminoimidazole => CO2 + AIR  (cytosol)
   Genes: CIG1485E_RS03685 or CIG1485E_RS03685

4. 2-(Formamido)-N1-(5-phosphoribosyl)acetamidine cyclo-ligase (ADP-forming), EC 6.3.3.1
   ATP + 5'-Phosphoribosylformylglycinamidine <=> ADP + Phosphate + H+ + AIR  (cytosol)
   Genes: CIG1485E_RS08270

5. 2'-Deoxyguanosine 5'-triphosphate:oxydized-thioredoxin 2'-oxidoreductase, EC 1.17.4.2
   GTP + trdrd => H2O + dGTP + trdox  (cytosol)
   Genes: CIG1485E_RS00355

6. ATP:dGDP phosphotransferase, EC 2.7.4.6
   ATP + dGDP <=> ADP + dGTP  (cytosol)
   Genes: CIG1485E_RS01240

7. rxn04457
   5-Hydroxy-2-oxo-4-ureido-2,5-dihydro-1H-imidazole-5-carboxylate => CO2 + (R)-Allantoin  (cytosol)

8. AMP:diphosphate phospho-D-ribosyltransferase, EC 2.4.2.7, 2.4.2.8
   PRPP + Adenine => PPi + AMP + H+  (cytosol)
   Genes: CIG1485E_RS06065

9. 5-phosphoribosylamine:diphosphate phospho-alpha-D-ribosyltransferase (glutamate-amidating), EC 2.4.2.14
   H2O + L-Glutamine + PRPP => PPi + L-Glutamate + H+ + 5-Phosphoribosylamine  (cytosol)
   Genes: CIG1485E_RS01555

10. 5-Phospho-D-ribosylamine:glycine ligase (ADP-forming), EC 6.3.4.13
   ATP + Glycine + 5-Phosphoribosylamine => ADP + Phosphate + H+ + GAR  (cytosol)
   Genes: CIG1485E_RS06440

11. 10-Formyltetrahydrofolate:5'-phosphoribosylglycinamide formyltransferase, EC 2.1.2.2
   10-Formyltetrahydrofolate + GAR <=> H+ + Tetrahydrofolate + N-Formyl-GAR  (cytosol)
   Genes: CIG1485E_RS07920

12. 10-Formyltetrahydrofolate:5'-phosphoribosyl-5-amino-4-imidazolecarboxamide formyltransferase, EC 2.1.2.3
   10-Formyltetrahydrofolate + AICAR <=> Tetrahydrofolate + FAICAR  (cytosol)
   Genes: CIG1485E_RS03050

13. IMP 1,2-hydrolase (decyclizing), EC 2.1.2.3, 3.5.4.10
   H2O + IMP <=> FAICAR  (cytosol)
   Genes: CIG1485E_RS03050

14. 5'-Phosphoribosylformylglycinamide:L-glutamine amido-ligase (ADP-forming), EC 6.3.5.3
   H2O + ATP + L-Glutamine + N-Formyl-GAR => ADP + Phosphate + L-Glutamate + H+ + 5'-Phosphoribosylformylglycinamidine  (cytosol)
   Genes: CIG1485E_RS03040 and CIG1485E_RS05040 and CIG1485E_RS05035

15. ATP:GDP phosphotransferase, EC 2.7.4.6
   ATP + GDP <=> ADP + GTP  (cytosol)
   Genes: CIG1485E_RS01240

16. IMP:L-aspartate ligase (GDP-forming), EC 6.3.4.4
   GTP + L-Aspartate + IMP => Phosphate + GDP + 2 H+ + Adenylosuccinate  (cytosol)
   Genes: CIG1485E_RS02150

17. N6-(1,2-dicarboxyethyl)AMP AMP-lyase (fumarate-forming), EC 4.3.2.2
   Adenylosuccinate <=> AMP + Fumarate  (cytosol)
   Genes: CIG1485E_RS08570 and CIG1485E_RS05255

18. 1-(5'-Phosphoribosyl)-5-amino-4-(N-succinocarboxamide)-imidazole AMP-lyase, EC 4.3.2.2
   SAICAR <=> H+ + Fumarate + AICAR  (cytosol)
   Genes: CIG1485E_RS05255 and CIG1485E_RS08570

19. ATP:(d)GMP phosphotransferase, EC 2.7.4.12, 2.7.4.8
   ATP + H+ + dGMP <=> ADP + dGDP  (cytosol)
   Genes: CIG1485E_RS07170

20. GMP:diphosphate 5-phospho-alpha-D-ribosyltransferase, EC 2.4.2.22, 2.4.2.7, 2.4.2.8
   PRPP + Guanine => PPi + H+ + GMP  (cytosol)
   Genes: CIG1485E_RS03180

21. ATP:GMP phosphotransferase, EC 2.7.4.8
   ATP + H+ + GMP <=> ADP + GDP  (cytosol)
   Genes: CIG1485E_RS07170

22. 1-(5-Phosphoribosyl)-5-amino-4-carboxyimidazole:L-aspartate ligase (ADP-forming), EC 6.3.2.6
   ATP + L-Aspartate + 5'-Phosphoribosyl-4-carboxy-5-aminoimidazole => ADP + Phosphate + H+ + SAICAR  (cytosol)
   Genes: CIG1485E_RS05030

23. XMP:pyrophosphate phosphoribosyltransferase, EC 2.4.2.22, 2.4.2.8
   PRPP + XAN => PPi + H+ + XMP  (cytosol)
   Genes: CIG1485E_RS03180

24. IMP:NAD+ oxidoreductase, EC 1.1.1.205
   H2O + NAD + IMP <=> NADH + H+ + XMP  (cytosol)
   Genes: CIG1485E_RS03535

25. Xanthosine-5'-phosphate:ammonia ligase (AMP-forming), EC 6.3.4.1, 6.3.5.2
   ATP + NH3 + XMP => PPi + AMP + 3 H+ + GMP  (cytosol)

26. ATP:IDP phosphotransferase, EC 2.7.4.6
   ATP + IDP <=> ADP + ITP  (cytosol)
   Genes: CIG1485E_RS01240

27. 2'-Deoxyadenosine 5'-diphosphate:oxidized-thioredoxin 2'-oxidoreductase, EC 1.17.4.1
   ADP + trdrd => H2O + dADP + trdox  (cytosol)
   Genes: CIG1485E_RS00380 or CIG1485E_RS08575

28. ATP:dAMP phosphotransferase, EC 2.7.4.11, 2.7.4.3
   ATP + H+ + dAMP <=> ADP + dADP  (cytosol)
   Genes: CIG1485E_RS06205

29. ATP:dADP phosphotransferase, EC 2.7.4.6
   ATP + dADP <=> ADP + dATP  (cytosol)
   Genes: CIG1485E_RS01240

30. ATP:GTP 3'-diphosphotransferase, EC 2.7.6.5
   ATP + GTP <=> AMP + 2 H+ + Guanosine 5'-triphosphate,3'-diphosphate  (cytosol)
   Genes: CIG1485E_RS06240

31. 2'-Deoxyguanosine 5'-diphosphate:oxidized-thioredoxin 2'-oxidoreductase, EC 1.17.4.1
   GDP + trdrd => H2O + dGDP + trdox  (cytosol)
   Genes: CIG1485E_RS00380 or CIG1485E_RS08575

32. 2'-Deoxyadenosine 5'-triphosphate:oxydized-thioredoxin 2'-oxidoreductase, EC 1.17.4.2
   ATP + trdrd => H2O + dATP + trdox  (cytosol)
   Genes: CIG1485E_RS00355

Genes: CIG1485E_RS08570, CIG1485E_RS05255, CIG1485E_RS06240, CIG1485E_RS06205, CIG1485E_RS03685, CIG1485E_RS00355, CIG1485E_RS06065, CIG1485E_RS01555, CIG1485E_RS01240, CIG1485E_RS02150, CIG1485E_RS07170, CIG1485E_RS03180, CIG1485E_RS05030, CIG1485E_RS03050, CIG1485E_RS06440, CIG1485E_RS00380, CIG1485E_RS08575, CIG1485E_RS08270, CIG1485E_RS03535, CIG1485E_RS03040, CIG1485E_RS05040, CIG1485E_RS05035, CIG1485E_RS07920